Pathway: Riboflavin metabolism - Faecalibacterium prausnitzii L2-6
KEGG pathway fpr00740
Organism: Faecalibacterium prausnitzii L2-6 (Prokaryotes > Bacteria > Clostridia > Faecalibacterium)
Derived from the reference map by orthology, which does not show that the pathway is active here.
Class: Metabolism > Metabolism of cofactors and vitamins

## Reactions
- GTP => 2,5-Diamino-6-(5-phospho-D-ribosylamino)pyrimidin-4(3H)-one. GTP + 4 H2O <=> Formate + 2,5-Diamino-6-(5-phospho-D-ribosylamino)pyrimidin-4(3H)-one + 2 Orthophosphate (R00425, EC 3.5.4.25). Catalysed by 3,4-dihydroxy 2-butanone 4-phosphate synthase / GTP cyclohydrolase II: FP2_23950.
- 2,5-Diamino-6-(5-phospho-D-ribosylamino)pyrimidin-4(3H)-one => 5-Amino-6-(5'-phosphoribosylamino)uracil. 2,5-Diamino-6-(5-phospho-D-ribosylamino)pyrimidin-4(3H)-one + H2O <=> 5-Amino-6-(5'-phosphoribosylamino)uracil + Ammonia (R03459, EC 3.5.4.26). Catalysed by diaminohydroxyphosphoribosylaminopyrimidine deaminase / 5-amino-6-(5-phosphoribosylamino)uracil reductase: FP2_23970.
- 5-Amino-6-(5'-phosphoribosylamino)uracil => 5-Amino-6-(5'-phospho-D-ribitylamino)uracil. 5-Amino-6-(5'-phospho-D-ribitylamino)uracil + NADP+ <=> 5-Amino-6-(5'-phosphoribosylamino)uracil + NADPH + H+ (R03458, EC 1.1.1.193). Catalysed by diaminohydroxyphosphoribosylaminopyrimidine deaminase / 5-amino-6-(5-phosphoribosylamino)uracil reductase: FP2_23970.
- D-Ribulose 5-phosphate => L-3,4-Dihydroxybutan-2-one 4-phosphate. D-Ribulose 5-phosphate <=> L-3,4-Dihydroxybutan-2-one 4-phosphate + Formate (R07281, EC 4.1.99.12). Catalysed by 3,4-dihydroxy 2-butanone 4-phosphate synthase / GTP cyclohydrolase II: FP2_23950.
- 5-Amino-6-(1-D-ribitylamino)uracil + L-3,4-Dihydroxybutan-2-one 4-phosphate => 6,7-Dimethyl-8-(D-ribityl)lumazine. 5-Amino-6-(1-D-ribitylamino)uracil + L-3,4-Dihydroxybutan-2-one 4-phosphate <=> 6,7-Dimethyl-8-(D-ribityl)lumazine + 2 H2O + Orthophosphate (R04457, EC 2.5.1.78). Catalysed by 6,7-dimethyl-8-ribityllumazine synthase: FP2_23940.
- Riboflavin => FMN. ATP + Riboflavin <=> ADP + FMN (R00549, EC 2.7.1.26). Catalysed by riboflavin kinase / FMN adenylyltransferase: FP2_30320.
- FMN => FAD. ATP + FMN <=> Diphosphate + FAD (R00161, EC 2.7.7.2). Catalysed by riboflavin kinase / FMN adenylyltransferase: FP2_30320.
- Dimethylallyl diphosphate => Dimethylallyl phosphate. Dimethylallyl diphosphate + H2O <=> Dimethylallyl phosphate + Orthophosphate (R12896, EC 3.6.1.-). Catalysed by ADP-ribose diphosphatase: FP2_20000.
- Prenol => Dimethylallyl phosphate. Prenol + ATP <=> Dimethylallyl phosphate + ADP (R12897, EC 2.7.1.-). Catalysed by hydroxyethylthiazole kinase: FP2_26260.

## Compounds on the reference map, across all species
FAD; GTP; FMN; D-Ribulose 5-phosphate; Dimethylallyl diphosphate; Riboflavin; Ribitol; Reduced riboflavin; 5-Amino-6-(5'-phosphoribosylamino)uracil; 2,5-Diamino-6-(5-phospho-D-ribosylamino)pyrimidin-4(3H)-one; FADH2; Prenol; Lumichrome; Reduced FMN; Dimethylbenzimidazole; 6,7-Dimethyl-8-(D-ribityl)lumazine; 5-Amino-6-(5'-phospho-D-ribitylamino)uracil; 5-Amino-6-(1-D-ribitylamino)uracil; 7-Hydroxy-6-methyl-8-ribityllumazine; L-3,4-Dihydroxybutan-2-one 4-phosphate; 2-Amino-5-formylamino-6-(5-phospho-D-ribosylamino)pyrimidin-4(3H)-one; 2,5-Diamino-6-(5-phospho-D-ribitylamino)pyrimidin-4(3H)-one; Dimethylallyl phosphate; Prenylated FMNH2

## Related pathways
- Pentose phosphate pathway; Pentose and glucuronate interconversions; Purine metabolism; Porphyrin metabolism; Terpenoid backbone biosynthesis
